Heme synthesis in Corynebacterium propinquum DSM 44285
Subsystem of AGORA 1.03 Corynebacterium propinquum DSM 44285, a genome-scale metabolic model of Corynebacterium propinquum DSM 44285. It holds 10 reactions and 10 genes.

1. glutamate-1-semialdehyde aminotransferase (G1SAT), EC 5.4.3.8
   L-Glutamate 1-semialdehyde <-> 5-Amino-4-oxopentanoate  (cytosol)
   Genes: g.29586.CDS.1365

2. Porphobilinogen Synthase (PPBNGS), EC 4.2.1.24
   2 5-Amino-4-oxopentanoate -> 2 H2O + H+ + Porphobilinogen  (cytosol)
   Genes: g.29586.CDS.1791

3. Hydroxymethylbilane Synthase (HMBS), EC 2.5.1.61, 4.3.1.8
   H2O + 4 Porphobilinogen -> Hydroxymethylbilane + 4 Ammonium  (cytosol)
   Genes: g.29586.CDS.1177

4. Uroporphyrinogen-Iii Synthase (UPP3S), EC 4.2.1.75
   Hydroxymethylbilane -> H2O + Uroporphyrinogen III  (cytosol)
   Genes: g.29586.CDS.1659 or g.29586.CDS.1809

5. Uroporphyrinogen Decarboxylase (Uroporphyrinogen Iii) (UPPDC1), EC 4.1.1.37
   4 H+ + Uroporphyrinogen III -> 4 CO2 + Coproporphyrinogen III  (cytosol)
   Genes: g.29586.CDS.953

6. Coproporphyrinogen Oxidase (O2 Required) (CPPPGO), EC 1.3.3.3
   Coproporphyrinogen III + 2 H+ + O2 -> 2 CO2 + 2 H2O + Protoporphyrinogen IX  (cytosol)
   Genes: g.29586.CDS.661

7. protoporphyrin hydrolase (PPPH)
   3 O2 + 2 Protoporphyrinogen IX -> 6 H2O + 2 Protoporphyrin  (cytosol)
   Genes: g.29586.CDS.1035

8. Ferrochelatase, Cytosol (FCLTc)
   Fe2+ + Protoporphyrin -> 2 H+ + Protoheme  (cytosol)
   Genes: g.29586.CDS.805

9. Heme O synthase (HEMEOS), EC 2.5.1.-
   Farnesyl diphosphate + H2O + Protoheme -> Heme O + Diphosphate  (cytosol)
   Genes: g.29586.CDS.458

10. uroporphyrinogen decarboxylase (uroporphyrinogen I) (UPPDC2b)
   UroporphyrinogenI + 4 H+ -> 4 CO2 + Coproporphyrinogen I  (cytosol)
   Genes: g.29586.CDS.953

Genes: g.29586.CDS.661, g.29586.CDS.805, g.29586.CDS.1365, g.29586.CDS.458, g.29586.CDS.1177, g.29586.CDS.1791, g.29586.CDS.1035, g.29586.CDS.1659, g.29586.CDS.1809, g.29586.CDS.953